Glycerophospholipid metabolism in an organism or community that the file does not name
Subsystem of F. saccharivorans DSM26062 (complicatedZ/CGP), a genome-scale metabolic model of an organism or community that the file does not name. It holds 4 reactions and 3 genes.
The model file names no subsystems; reactions are grouped by the subsystem or pathway that their identifiers have in BiGG, VMH, KEGG or MetaCyc, so a group may be only a fragment of its pathway.

1. sn-Glycero-3-phosphocholine glycerophosphohydrolase, EC 3.1.4.2, 3.1.4.46
   H2O + Glycerophosphocholine => H+ + Glycerol-3-phosphate + Choline  (cytosol)
   Genes: HJPPFMEN_01911 or HJPPFMEN_02607

2. sn-Glycerol-3-phosphate:NADP+ 2-oxidoreductase, EC 1.1.1.94
   NADP + Glycerol-3-phosphate <=> NADPH + H+ + Glycerone-phosphate  (cytosol)
   Genes: HJPPFMEN_00867

3. sn-Glycerol-3-phosphate:NAD+ 2-oxidoreductase, EC 1.1.1.8, 1.1.1.94
   NAD + Glycerol-3-phosphate <=> NADH + H+ + Glycerone-phosphate  (cytosol)
   Genes: HJPPFMEN_00867

4. sn-Glycero-3-phosphoethanolamine glycerophosphohydrolase, EC 3.1.4.2, 3.1.4.46
   H2O + Glycerophosphoethanolamine => H+ + Glycerol-3-phosphate + Aminoethanol  (cytosol)
   Genes: HJPPFMEN_01911 or HJPPFMEN_02607

Genes: HJPPFMEN_00867, HJPPFMEN_01911, HJPPFMEN_02607